Cardiolipin Biosynthesis CL(a-13:0/i-13:0/i-21:0/a-25:0) (SMP0045850, PW046756)

Organism: Homo sapiens
Category: Disease

Summary:
Cardiolipin (CL) is an important component of the inner mitochondrial membrane where it constitutes about 20% of the total lipid composition. It is essential for the optimal function of numerous enzymes that are involved in mitochondrial energy metabolism. (Wikipedia) Cardiolipin biosynthesis occurs mainly in the mitochondria, but there also exists an alternative synthesis route for CDP-diacylglycerol that takes place in the endoplasmic reticulum. This second route may supplement this pathway. All membrane-localized enzymes are coloured dark green in the image. First, dihydroxyacetone phosphate (or glycerone phosphate) from glycolysis is used by the cytosolic enzyme glycerol-3-phosphate dehydrogenase [NAD(+)] to synthesize sn-glycerol 3-phosphate. Second, the mitochondrial outer membrane enzyme glycerol-3-phosphate acyltransferase esterifies an acyl-group to the sn-1 position of sn-glycerol 3-phosphate to form 1-acyl-sn-glycerol 3-phosphate (lysophosphatidic acid or LPA). Third, the enzyme 1-acyl-sn-glycerol-3-phosphate acyltransferase converts LPA into phosphatidic acid (PA or 1,2-diacyl-sn-glycerol 3-phosphate) by esterifying an acyl-group to the sn-2 position of the glycerol backbone. PA is then transferred to the inner mitochondrial membrane to continue cardiolipin synthesis. Fourth, magnesium-dependent phosphatidate cytidylyltransferase catalyzes the conversion of PA into CDP-diacylglycerol. Fifth, CDP-diacylglycerol--glycerol-3-phosphate 3-phosphatidyltransferase synthesizes phosphatidylglycerophosphate (PGP). Sixth, phosphatidylglycerophosphatase and protein-tyrosine phosphatase dephosphorylates PGP to form phosphatidylglycerol (PG). Last, cardiolipin synthase catalyzes the synthesis of cardiolipin by transferring a phosphatidyl group from a second CDP-diacylglycerol to PG. It requires a divalent metal cation cofactor. Newly synthesized cardiolipins undergo remodeling, a process carried out by the enzyme tafazzin. A mutated tafazzin gene disrupts this post-synthetic remodeling and causes Barth syndrome (BTHS), an X-linked human disease (PMID: 16973164). BTHS patients seem to lack acyl specificity and consequently, many potential cardiolipin species can exist (PMID: 16226238).

Reactions:
1. NADH + Dihydroxyacetone phosphate + Hydrogen Ion => NAD + Glycerol 3-phosphate; catalysed by Glycerol-3-phosphate dehydrogenase [NAD(+)], cytoplasmic (GPD1)
2. Anteisotridecanoyl-CoA + Glycerol 3-phosphate => Coenzyme A + LPA(a-13:0/0:0); catalysed by Glycerol-3-phosphate acyltransferase 1, mitochondrial (GPAM)
3. LPA(a-13:0/0:0) + Isotridecanoyl-CoA => Coenzyme A + PA(a-13:0/i-13:0); catalysed by 1-acyl-sn-glycerol-3-phosphate acyltransferase epsilon (AGPAT5)
4. Cytidine triphosphate + PA(a-13:0/i-13:0) => CDP-DG(a-13:0/i-13:0) + Pyrophosphate; catalysed by Phosphatidate cytidylyltransferase 2 (CDS2); EC 2.7.7.41
5. CDP-DG(a-13:0/i-13:0) + Glycerol 3-phosphate => Cytidine monophosphate + PGP(a-13:0/i-13:0); catalysed by CDP-diacylglycerol--glycerol-3-phosphate 3-phosphatidyltransferase, mitochondrial (PGS1); EC 2.7.8.5
6. PGP(a-13:0/i-13:0) + Water => PG(a-13:0/i-13:0) + Phosphate; catalysed by Phosphatidylglycerophosphatase and protein-tyrosine phosphatase 1 (PTPMT1)
7. CDP-DG(i-21:0/a-25:0) + PG(a-13:0/i-13:0) => Cytidine monophosphate + CL(a-13:0/i-13:0/i-21:0/a-25:0); catalysed by Cardiolipin synthase (CRLS1)

Linked pathways:
Glycolysis via Dihydroxyacetone phosphate

Proteins:
Phosphatidate cytidylyltransferase 2 (CDS2, O95674); Cardiolipin synthase (CRLS1, Q9UJA2); CDP-diacylglycerol--glycerol-3-phosphate 3-phosphatidyltransferase, mitochondrial (PGS1, Q32NB8); Glycerol-3-phosphate acyltransferase 1, mitochondrial (GPAM, Q9HCL2); Glycerol-3-phosphate dehydrogenase [NAD(+)], cytoplasmic (GPD1, P21695); Phosphatidylglycerophosphatase and protein-tyrosine phosphatase 1 (PTPMT1, Q8WUK0); 1-acyl-sn-glycerol-3-phosphate acyltransferase epsilon (AGPAT5, Q9NUQ2)

Metabolites:
Anteisotridecanoyl-CoA; CDP-DG(a-13:0/i-13:0); CDP-DG(i-21:0/a-25:0); CL(a-13:0/i-13:0/i-21:0/a-25:0); Coenzyme A; Cytidine monophosphate; Cytidine triphosphate; Dihydroxyacetone phosphate; Glycerol 3-phosphate; Hydrogen Ion; Isotridecanoyl-CoA; LPA(a-13:0/0:0); NAD; NADH; PA(a-13:0/i-13:0); PG(a-13:0/i-13:0); PGP(a-13:0/i-13:0); Phosphate; Pyrophosphate; Water

References:
PMID 16678169, PMID 21173190, PMID 22409430, PMID 18238778, PMID 16460752, PMID 24549054, PMID 7772607, PMID 14702039, PMID 17974005